AGORA2 Bifidobacterium breve MCC 1114: CoA synthesis
Organism: Bifidobacterium breve MCC 1114
7 reactions and 6 genes.

reaction | equation | compartment | EC | gene rule | PMID
ACPS1: acyl-carrier protein synthase | apoprotein + CoA -> acyl carrier protein + H+ + adenosine 3,5-bismonophosphate(4-) | cytosol | 2.7.8.7 | BBM1114_RS07150 | -
DPRr: 2 dehydropantoate 2 reductase | 2-Dehydropantoate + H+ + NADPH <-> NADP+ + (R)-Pantoate | cytosol | 1.1.1.169 | BBM1114_RS01100 or BBM1114_RS01105 | -
PNTK: Pantothenate Kinase | ATP + (R)-Pantothenate -> D-4-Phosphopantothenate + ADP + H+ | cytosol | 2.7.1.33 | BBM1114_RS03095 | -
PPNCL3: Phosphopantothenate-Cysteine Ligase | D-4-Phosphopantothenate + ATP + L-cysteine -> N-((R)-4-Phosphopantothenoyl)-L-cysteine + AMP + H+ + Diphosphate | cytosol | 6.3.2.-, 6.3.2.5 | - | -
PPCDC: Phosphopantothenoylcysteine Decarboxylase | N-((R)-4-Phosphopantothenoyl)-L-cysteine + H+ -> CO2 + Pantetheine 4-phosphate | cytosol | 4.1.1.36 | - | -
PTPAT: Phosphopantetheine Adenylyltransferase (Ec 2.7.7.3) | ATP + H+ + Pantetheine 4-phosphate -> Dephospho-CoA + Diphosphate | cytosol | - | BBM1114_RS06960 | -
DPCOAK: Dephospho Coenzyme A Kinase | ATP + Dephospho-CoA -> ADP + CoA + H+ | cytosol | 2.7.1.24 | BBM1114_RS09535 | -

Genes: BBM1114_RS07150, BBM1114_RS09535, BBM1114_RS01100, BBM1114_RS01105, BBM1114_RS03095, BBM1114_RS06960